A KEGG organism pathway
Organism: Bacillus sp. 1NLA3E (Prokaryotes > Bacteria > Bacilli > Bacillus)
Projected from a reference pathway through KEGG orthologs, so not all of it need apply to this organism.

## Reaction sequence 1
Step 1: L-Aspartate => Iminoaspartate. L-Aspartate + Oxygen <=> Iminoaspartate + Hydrogen peroxide (R00481, EC 1.4.3.16). Catalysed by L-aspartate oxidase: B1NLA3E_12510.
Step 2: Iminoaspartate => Quinolinate. Quinolinate + 2 H2O + Orthophosphate <=> Iminoaspartate + Glycerone phosphate (R04292, EC 2.5.1.72). Catalysed by quinolinate synthase: B1NLA3E_12500.
Step 3: Quinolinate => Nicotinate D-ribonucleotide. Nicotinate D-ribonucleotide + Diphosphate + CO2 <=> Quinolinate + 5-Phospho-alpha-D-ribose 1-diphosphate (R03348, EC 2.4.2.19). Catalysed by nicotinate-nucleotide pyrophosphorylase (carboxylating): B1NLA3E_12505.
Step 4: Nicotinate D-ribonucleotide <=> Deamino-NAD+. ATP + Nicotinate D-ribonucleotide <=> Diphosphate + Deamino-NAD+ (R03005, EC 2.7.7.18). Catalysed by nicotinate-nucleotide adenylyltransferase: nadD (B1NLA3E_16270).
Step 5: Deamino-NAD+ => NAD+. ATP + Deamino-NAD+ + Ammonia <=> AMP + Diphosphate + NAD+ (R00189, EC 6.3.1.5). Catalysed by NAD+ synthase: B1NLA3E_16590.

## Further reactions
* Succinate semialdehyde => Succinate. Succinate semialdehyde + NAD+ + H2O <=> Succinate + NADH + H+ (R00713, EC 1.2.1.16). Catalysed by succinate-semialdehyde dehydrogenase / glutarate-semialdehyde dehydrogenase: B1NLA3E_08580, B1NLA3E_08625, B1NLA3E_19000.
* Succinate semialdehyde => Succinate. Succinate semialdehyde + NADP+ + H2O <=> Succinate + NADPH + H+ (R00714, EC 1.2.1.16, 1.2.1.79). Catalysed by succinate-semialdehyde dehydrogenase / glutarate-semialdehyde dehydrogenase: B1NLA3E_08580, B1NLA3E_08625, B1NLA3E_19000.
* Nicotinate D-ribonucleotide <=> Nicotinate. Nicotinate D-ribonucleotide + Diphosphate + ADP + Orthophosphate <=> Nicotinate + 5-Phospho-alpha-D-ribose 1-diphosphate + ATP + H2O + H+ (R01724, EC 6.3.4.21). Catalysed by nicotinate phosphoribosyltransferase: B1NLA3E_01685.
* Nicotinate D-ribonucleotide => Nicotinate D-ribonucleoside. Nicotinate D-ribonucleotide + H2O <=> Nicotinate D-ribonucleoside + Orthophosphate (R03346, EC 3.1.3.5). Catalysed by 5'-nucleotidase: B1NLA3E_09110; 5'/3'-nucleotidase: B1NLA3E_01470.
* Nicotinate D-ribonucleoside <=> Nicotinate. Nicotinate D-ribonucleoside + Orthophosphate <=> Nicotinate + alpha-D-Ribose 1-phosphate + H+ (R02295, EC 2.4.2.1). Catalysed by purine-nucleoside phosphorylase: B1NLA3E_15155; purine-nucleoside phosphorylase: deoD (B1NLA3E_13175).
* Nicotinamide D-ribonucleotide <=> NAD+. ATP + Nicotinamide D-ribonucleotide <=> Diphosphate + NAD+ (R00137, EC 2.7.7.18). Catalysed by nicotinate-nucleotide adenylyltransferase: nadD.
* NAD+ => NADP+. ATP + NAD+ <=> ADP + NADP+ (R00104, EC 2.7.1.23). Catalysed by NAD+ kinase: ppnK (B1NLA3E_04860), ppnK (B1NLA3E_17315).
* NAD+ => Nicotinamide. NAD+ + Histone N6-acetyl-L-lysine + H2O <=> Nicotinamide + Histone-L-lysine + O-Acetyl-ADP-ribose + H+ (R10633, EC 2.3.1.286). Catalysed by NAD-dependent protein deacetylase/lipoamidase: B1NLA3E_12180.
* NAD+ => Nicotinamide. NAD+ + Protein N6-acetyl-L-lysine + H2O <=> Nicotinamide + Protein lysine + O-Acetyl-ADP-ribose + H+ (R10634, EC 2.3.1.286). Catalysed by NAD-dependent protein deacetylase/lipoamidase: B1NLA3E_12180.
* Nicotinamide D-ribonucleotide => Nicotinamide-beta-riboside. Nicotinamide D-ribonucleotide + H2O <=> Nicotinamide-beta-riboside + Orthophosphate (R02323, EC 3.1.3.5). Catalysed by 5'-nucleotidase: B1NLA3E_09110; 5'/3'-nucleotidase: B1NLA3E_01470.
* Nicotinamide-beta-riboside <=> Nicotinamide. Nicotinamide-beta-riboside + Orthophosphate <=> Nicotinamide + alpha-D-Ribose 1-phosphate (R02294, EC 2.4.2.1). Catalysed by purine-nucleoside phosphorylase: B1NLA3E_15155; purine-nucleoside phosphorylase: deoD.

This pathway is Nicotinate and nicotinamide metabolism - Bacillus sp. 1NLA3E.
KEGG pathway baci00760
Class: Metabolism > Metabolism of cofactors and vitamins

## Modules complete in this genome
* NAD biosynthesis, aspartate => quinolinate => NAD (M00115)
